One subsystem of Path2Models BMID000000141742, a genome-scale metabolic model of Escherichia coli O157:H7 (strain EC4115 / EHEC): 10 reactions and 16 genes.
The model assigns no subsystems; reactions are grouped by the KEGG pathway of their KEGG reaction, so a group may be only a fragment of its pathway. Arrows are two-way because the pipeline did not curate directions.

1. 1-(5-phospho-D-ribosyl)-ATP:diphosphate phospho-alpha-D-ribosyl-transferase, EC 2.4.2.17
   ATP + 5-phosphoribosyl diphosphate <-> diphosphate(3-) + 1-(5-phospho-D-ribosyl)-ATP  (intracellular)
   Genes: ECH74115_2952 or MetaCyc_GHOB_2945_MONOMER

2. Phosphoribosyl-ATP pyrophosphohydrolase, EC 3.6.1.31
   H(+) + diphosphate(3-) + 1-(5-phosphoribosyl)-5'-AMP <-> 1-(5-phospho-D-ribosyl)-ATP + H2O  (intracellular)
   Genes: ECH74115_2959 or MetaCyc_GHOB_2952_MONOMER

3. 5-Amino-2-oxopentanoate:2-oxoglutarate aminotransferase, EC 2.6.1.9
   3-(imidazol-4-yl)-2-oxopropyl phosphate(2-) + L-glutamate <-> L-histidinol phosphate(1-) + 2-oxoglutarate  (intracellular)
   Genes: ECH74115_2954 or MetaCyc_GHOB_2947_MONOMER

4. L-Histidinol-phosphate phosphohydrolase, EC 3.1.3.15
   L-histidinol(1+) + phosphate <-> L-histidinol phosphate(1-) + H2O  (intracellular)
   Genes: ECH74115_2955 or MetaCyc_GHOB_2948_MONOMER

5. D-erythro-1-(Imidazol-4-yl)glycerol 3-phosphate hydro-lyase, EC 4.2.1.19
   3-(imidazol-4-yl)-2-oxopropyl phosphate(2-) + H2O <-> D-erythro-1-(imidazol-4-yl)glycerol 3-phosphate(2-)  (intracellular)
   Genes: ECH74115_2955 or MetaCyc_GHOB_2948_MONOMER

6. R04558, EC 2.4.2.-, 4.1.3.-
   H(+) + D-erythro-1-(imidazol-4-yl)glycerol 3-phosphate(2-) + 5-amino-1-(5-phospho-D-ribosyl)imidazole-4-carboxamide(2-) + L-glutamate <-> 5-[(5-phospho-1-deoxy-D-ribulos-1-ylimino)methylamino]-1-(5-phospho-D-ribosyl)imidazole-4-carboxamide + L-glutamine zwitterion  (intracellular)
   Genes: ECH74115_2958 or ECH74115_2956 or MetaCyc_GHOB_2949_MONOMER or MetaCyc_GHOB_2951_MONOMER

7. N-(5'-Phospho-D-ribosylformimino)-5-amino-1- (5''-phospho-D-ribosyl)-4-imidazolecarboxamide ketol-isomerase, EC 5.3.1.16
   1-(5-phospho-D-ribosyl)-5-[(5-phospho-D-ribosylamino)methylideneamino]imidazole-4-carboxamide(4-) <-> 5-[(5-phospho-1-deoxy-D-ribulos-1-ylimino)methylamino]-1-(5-phospho-D-ribosyl)imidazole-4-carboxamide  (intracellular)
   Genes: ECH74115_2957 or MetaCyc_GHOB_2950_MONOMER

8. 1-(5-phospho-D-ribosyl)-AMP 1,6-hydrolase, EC 3.5.4.19
   1-(5-phospho-D-ribosyl)-5-[(5-phospho-D-ribosylamino)methylideneamino]imidazole-4-carboxamide(4-) <-> 1-(5-phosphoribosyl)-5'-AMP + H2O  (intracellular)
   Genes: ECH74115_2959 or MetaCyc_GHOB_2952_MONOMER

9. L-histidinal:NAD+ oxidoreductase, EC 1.1.1.23
   H2O + L-histidinal + NAD(+) <-> 2 H(+) + NADH(2-) + L-histidine zwitterion  (intracellular)
   Genes: ECH74115_2953 or MetaCyc_GHOB_2946_MONOMER

10. L-Histidinol:NAD+ oxidoreductase, EC 1.1.1.23
   H(+) + NADH(2-) + L-histidinal <-> L-histidinol(1+) + NAD(+)  (intracellular)
   Genes: ECH74115_2953 or MetaCyc_GHOB_2946_MONOMER

Subsystem: Histidine metabolism